2-Oxocarboxylic acid metabolism - Candidatus Electrothrix sp. GW3-4
KEGG pathway elgw01210
Organism: Candidatus Electrothrix sp. GW3-4 (Prokaryotes > Bacteria > Thermodesulfobacteriota > Electrothrix)
Genes are placed on KEGG's reference pathway by orthology. The organism may not use every step.
Only part of this genome's gene assignments is listed here.
Class: Pathway map

2-Oxocarboxylic acids, also called 2-oxo acids and alpha-keto acids, are the most elementary set of metabolites that includes pyruvate (2-oxopropanoate), 2-oxobutanoate, oxaloacetate (2-oxosuccinate) and 2-oxoglutarate. This diagram illustrates the architecture of chain extension and modification reaction modules for 2-oxocarboxylic acids. The chain extension module RM001 is a tricarboxylic pathway where acetyl-CoA derived carbon is used to extend the chain length by one. The chain modification modules RM002 (including RM032) and RM033, together with a reductive amination step (RC00006 or RC00036), generate basic and branched-chain amino acids, respectively. The modification module RM030 is used in the biosynthesis of glucosinolates, a class of plant secondary metabolites, for conversion to oxime followed by addition of thio-glucose moiety. Furthermore, the chain extension from 2-oxoadipate to 2-oxosuberate is followed by coenzyme B biosynthesis in methonogenic archaea.

Valine/isoleucine biosynthesis, pyruvate => valine / 2-oxobutanoate => isoleucine (module M00019, complete in this genome):
(1) Pyruvate => (S)-2-Acetolactate. (S)-2-Acetolactate + CO2 <=> 2 Pyruvate (R00226, EC 2.2.1.6). Catalysed by acetolactate synthase I/III small subunit: ilvN (WGN25_06305).
(2) (S)-2-Acetolactate <=> 3-Hydroxy-3-methyl-2-oxobutanoic acid (R05071, EC 1.1.1.86). Catalysed by ketol-acid reductoisomerase: ilvC (WGN25_09380).
(3) 3-Hydroxy-3-methyl-2-oxobutanoic acid => (R)-2,3-Dihydroxy-3-methylbutanoate. (R)-2,3-Dihydroxy-3-methylbutanoate + NADP+ <=> 3-Hydroxy-3-methyl-2-oxobutanoic acid + NADPH + H+ (R04440, EC 1.1.1.86). Catalysed by ketol-acid reductoisomerase: ilvC.
* Alternative to steps 2-3: (S)-2-Acetolactate => (R)-2,3-Dihydroxy-3-methylbutanoate. (R)-2,3-Dihydroxy-3-methylbutanoate + NADP+ <=> (S)-2-Acetolactate + NADPH + H+ (R04439, EC 1.1.1.86). Catalysed by ketol-acid reductoisomerase: ilvC.
(4) (R)-2,3-Dihydroxy-3-methylbutanoate => 3-Methyl-2-oxobutanoic acid. (R)-2,3-Dihydroxy-3-methylbutanoate <=> 3-Methyl-2-oxobutanoic acid + H2O (R04441, EC 4.2.1.9). Catalysed by dihydroxy-acid dehydratase: ilvD (WGN25_00190).
(5) 3-Methyl-2-oxobutanoic acid <=> L-Valine. Reaction R01214.
(6) New starting compound: 2-Oxobutanoate => (S)-2-Aceto-2-hydroxybutanoate. Pyruvate + 2-Oxobutanoate <=> (S)-2-Aceto-2-hydroxybutanoate + CO2 (R08648, EC 2.2.1.6). Catalysed by acetolactate synthase I/III small subunit: ilvN.
(7) (S)-2-Aceto-2-hydroxybutanoate <=> (R)-3-Hydroxy-3-methyl-2-oxopentanoate (R05069, EC 1.1.1.86). Catalysed by ketol-acid reductoisomerase: ilvC.
(8) (R)-3-Hydroxy-3-methyl-2-oxopentanoate => (R)-2,3-Dihydroxy-3-methylpentanoate. (R)-2,3-Dihydroxy-3-methylpentanoate + NADP+ <=> (R)-3-Hydroxy-3-methyl-2-oxopentanoate + NADPH + H+ (R05068, EC 1.1.1.86). Catalysed by ketol-acid reductoisomerase: ilvC.
(9) (R)-2,3-Dihydroxy-3-methylpentanoate => (S)-3-Methyl-2-oxopentanoic acid. (R)-2,3-Dihydroxy-3-methylpentanoate <=> (S)-3-Methyl-2-oxopentanoic acid + H2O (R05070, EC 4.2.1.9). Catalysed by dihydroxy-acid dehydratase: ilvD.
(10) (S)-3-Methyl-2-oxopentanoic acid <=> L-Isoleucine. Reaction R02199.

Leucine biosynthesis, 2-oxoisovalerate => 2-oxoisocaproate (module M00432, complete in this genome):
(1) 3-Methyl-2-oxobutanoic acid + Acetyl-CoA => alpha-Isopropylmalate. alpha-Isopropylmalate + CoA <=> Acetyl-CoA + 3-Methyl-2-oxobutanoic acid + H2O (R01213, EC 2.3.3.13). Catalysed by 2-isopropylmalate synthase: leuA (WGN25_04625), cimA (WGN25_10510).
(2) alpha-Isopropylmalate => (2R,3S)-3-Isopropylmalate. alpha-Isopropylmalate <=> 2-Isopropylmaleate + H2O (R03968, EC 4.2.1.33). Catalysed by 3-isopropylmalate/(R)-2-methylmalate dehydratase large subunit: WGN25_03885. Then: (2R,3S)-3-Isopropylmalate <=> 2-Isopropylmaleate + H2O (R04001, EC 4.2.1.33). Catalysed by 3-isopropylmalate/(R)-2-methylmalate dehydratase large subunit: WGN25_03885.
(3) (2R,3S)-3-Isopropylmalate => 4-Methyl-2-oxopentanoate. (2R,3S)-3-Isopropylmalate + NAD+ <=> (2S)-2-Isopropyl-3-oxosuccinate + NADH + H+ (R04426, EC 1.1.1.85). Catalysed by 3-isopropylmalate dehydrogenase: leuB (WGN25_09965). Then: 4-Methyl-2-oxopentanoate + CO2 <=> (2S)-2-Isopropyl-3-oxosuccinate (R01652). Non-enzymatic.

Ornithine biosynthesis, glutamate => ornithine (module M00028, complete in this genome):
(1) L-Glutamate => N-Acetyl-L-glutamate. Reaction R00259.
(2) N-Acetyl-L-glutamate => N-Acetyl-L-glutamate 5-phosphate. ATP + N-Acetyl-L-glutamate <=> ADP + N-Acetyl-L-glutamate 5-phosphate (R02649, EC 2.7.2.8). Catalysed by acetylglutamate kinase: argB (WGN25_19110).
(3) N-Acetyl-L-glutamate 5-phosphate => N-Acetyl-L-glutamate 5-semialdehyde. N-Acetyl-L-glutamate 5-semialdehyde + Orthophosphate + NADP+ <=> N-Acetyl-L-glutamate 5-phosphate + NADPH + H+ (R03443, EC 1.2.1.38). Catalysed by N-acetyl-gamma-glutamyl-phosphate reductase: argC (WGN25_14660).
(4) N-Acetyl-L-glutamate 5-semialdehyde => N-Acetylornithine. N-Acetylornithine + 2-Oxoglutarate <=> N-Acetyl-L-glutamate 5-semialdehyde + L-Glutamate (R02283, EC 2.6.1.11). Catalysed by acetylornithine/N-succinyldiaminopimelate aminotransferase: WGN25_19105.
(5) N-Acetylornithine => L-Ornithine. Reaction R00669 or R02282.

Citrate cycle, first carbon oxidation, oxaloacetate => 2-oxoglutarate (module M00010, complete in this genome):
(1) Oxaloacetate + Acetyl-CoA => Citrate. Reaction R00351.
(2) Citrate => Isocitrate. Citrate <=> cis-Aconitate + H2O (R01325, EC 4.2.1.3). Catalysed by aconitate hydratase A / 2-methylisocitrate dehydratase: acnA (WGN25_07270). Then: Isocitrate <=> cis-Aconitate + H2O (R01900, EC 4.2.1.3). Catalysed by aconitate hydratase A / 2-methylisocitrate dehydratase: acnA. Alternatively: Citrate <=> Isocitrate (R01324, EC 4.2.1.3). Catalysed by aconitate hydratase A / 2-methylisocitrate dehydratase: acnA.
(3) Isocitrate => 2-Oxoglutarate. Reaction R01899 then R00268 or R00267 or R00709.

Further reactions:
* (R)-2-Methylmalate => 2-Methylmaleate. (R)-2-Methylmalate <=> 2-Methylmaleate + H2O (R03896, EC 4.2.1.35). Catalysed by 3-isopropylmalate/(R)-2-methylmalate dehydratase large subunit: WGN25_03885.
* 2-Methylmaleate => D-erythro-3-Methylmalate. 2-Methylmaleate + H2O <=> D-erythro-3-Methylmalate (R03898, EC 4.2.1.35). Catalysed by 3-isopropylmalate/(R)-2-methylmalate dehydratase large subunit: WGN25_03885.
* D-erythro-3-Methylmalate => 2-Oxobutanoate. 2-Oxobutanoate + CO2 + NADH + H+ <=> D-erythro-3-Methylmalate + NAD+ (R00994, EC 1.1.1.85). Catalysed by 3-isopropylmalate dehydrogenase: leuB.
* 4-Phospho-L-aspartate => L-Aspartate 4-semialdehyde. L-Aspartate 4-semialdehyde + Orthophosphate + NADP+ <=> 4-Phospho-L-aspartate + NADPH + H+ (R02291, EC 1.2.1.11). Catalysed by aspartate-semialdehyde dehydrogenase: asd (WGN25_09955).
* 2-Oxoglutarate => Succinyl-CoA. 2 Reduced ferredoxin + Succinyl-CoA + CO2 + 2 H+ <=> 2 Oxidized ferredoxin + 2-Oxoglutarate + CoA (R01197, EC 1.2.7.11, 1.2.7.3). Catalysed by 2-oxoglutarate/2-oxoacid ferredoxin oxidoreductase subunit alpha: WGN25_07475.
* Pyruvate => Acetyl-CoA. 2 Reduced ferredoxin + Acetyl-CoA + CO2 + 2 H+ <=> 2 Oxidized ferredoxin + Pyruvate + CoA (R01196, EC 1.2.7.1, 1.2.7.11). Catalysed by 2-oxoglutarate/2-oxoacid ferredoxin oxidoreductase subunit alpha: WGN25_07475; pyruvate-ferredoxin/flavodoxin oxidoreductase: nifJ (WGN25_10135).
* Pyruvate => Acetyl-CoA. Pyruvate + CoA + Oxidized flavodoxin <=> Acetyl-CoA + CO2 + Reduced flavodoxin (R10866, EC 1.2.8.1). Catalysed by pyruvate-ferredoxin/flavodoxin oxidoreductase: nifJ.
* alpha-Isopropylmalate => (2R,3S)-3-Isopropylmalate. (2R,3S)-3-Isopropylmalate <=> alpha-Isopropylmalate (R10170, EC 4.2.1.33). Catalysed by 3-isopropylmalate/(R)-2-methylmalate dehydratase large subunit: WGN25_03885.
* (2R,3S)-3-Isopropylmalate => 4-Methyl-2-oxopentanoate. (2R,3S)-3-Isopropylmalate + NAD+ <=> 4-Methyl-2-oxopentanoate + CO2 + NADH + H+ (R10052, EC 1.1.1.85). Catalysed by 3-isopropylmalate dehydrogenase: leuB.
* 2-(2'-Methylthio)ethylmalic acid <=> 3-(2'-Methylthio)ethylmalic acid (R08620, EC 4.2.1.170). Catalysed by 3-isopropylmalate/(R)-2-methylmalate dehydratase large subunit: WGN25_03885.
* 2-(3'-Methylthio)propylmalic acid <=> 3-(3'-Methylthio)propylmalic acid (R08624, EC 4.2.1.170). Catalysed by 3-isopropylmalate/(R)-2-methylmalate dehydratase large subunit: WGN25_03885.
* 2-(4'-Methylthio)butylmalic acid <=> 3-(4'-Methylthio)butylmalic acid (R08628, EC 4.2.1.170). Catalysed by 3-isopropylmalate/(R)-2-methylmalate dehydratase large subunit: WGN25_03885.
* 2-(5'-Methylthio)pentylmalic acid <=> 3-(5'-Methylthio)pentylmalic acid (R08634, EC 4.2.1.170). Catalysed by 3-isopropylmalate/(R)-2-methylmalate dehydratase large subunit: WGN25_03885.
* 2-(6'-Methylthio)hexylmalic acid <=> 3-(6'-Methylthio)hexylmalic acid (R08641, EC 4.2.1.170). Catalysed by 3-isopropylmalate/(R)-2-methylmalate dehydratase large subunit: WGN25_03885.
* 2-(7'-Methylthio)heptylmalic acid <=> 3-(7'-Methylthio)heptylmalic acid (R08645, EC 4.2.1.170). Catalysed by 3-isopropylmalate/(R)-2-methylmalate dehydratase large subunit: WGN25_03885.

Modules complete in this genome:
* Valine/isoleucine biosynthesis, pyruvate => valine / 2-oxobutanoate => isoleucine (M00019)
* Ornithine biosynthesis, glutamate => ornithine (M00028)
* Citrate cycle, first carbon oxidation, oxaloacetate => 2-oxoglutarate (M00010)
* Citrate cycle, second carbon oxidation, 2-oxoglutarate => oxaloacetate (M00011)
* Leucine biosynthesis, 2-oxoisovalerate => 2-oxoisocaproate (M00432)
* Pyruvate oxidation, pyruvate => acetyl-CoA (M00307)
